1055527.3 (emmamglass/PATHGENN): Nitrogen metabolism
Organism: Helicobacter pylori ELS37
4 reactions and 8 genes.
The model file names no subsystems; reactions are grouped by the subsystem or pathway that their identifiers have in BiGG, VMH, KEGG or MetaCyc, so a group may be only a fragment of its pathway.
Identifiers like cfm:BJL90_12460 are KEGG genes, often of other species, which seem to stand in for this genome's matching genes.

1. reduced ferredoxin:dinitrogen oxidoreductase (ATP-hydrolysing) (rxn06874_c), EC 1.18.6.1
   N2 + 16 H2O + 16 ATP + 8 Reducedferredoxin ⇌ 2 NH3 + 16 ADP + 16 Phosphate + 6 H+ + 8 Oxidizedferredoxin + H2  (cytosol)
   Genes: cfm:BJL90_12460 or fva:FV113G1_32030

2. ATP:carbamate phosphotransferase (rxn01016_c), EC 2.7.2.2
   Carbamate + ATP ⇌ ADP + Carbamoylphosphate  (cytosol)
   Genes: hpe:HPELS_06415 or hpb:HELPY_0903 or hpz:HPKB_0887 or haxi:HAALTHF_04080n

3. ethylnitronate:oxygen 2-oxidoreductase (nitrite-forming) (rxn14250_c), EC 1.13.12.16
   Ethylnitronate + FMNH2 + O2 + H+ ⇌ Nitrite + H2O + FMN + Acetaldehyde  (cytosol)
   Genes: hpe:HPELS_02645

4. ammonium-hydroxide:NADP+ oxidoreductase (rxn14028_c), EC 1.7.1.4
   3 NADH + 4 H+ + Nitrite → NH4OH + H2O + 3 NAD  (cytosol)
   Genes: pca:Pcar_2879

Genes: cfm:BJL90_12460, fva:FV113G1_32030, hpe:HPELS_06415, hpb:HELPY_0903, hpz:HPKB_0887, haxi:HAALTHF_04080n, hpe:HPELS_02645, pca:Pcar_2879